Cardiolipin Biosynthesis CL(a-13:0/i-20:0/a-21:0/i-21:0) (SMP0047923, PW048829)

Organism: Homo sapiens
Category: Disease

Description
Cardiolipin (CL) is an important component of the inner mitochondrial membrane where it constitutes about 20% of the total lipid composition. It is essential for the optimal function of numerous enzymes that are involved in mitochondrial energy metabolism. (Wikipedia) Cardiolipin biosynthesis occurs mainly in the mitochondria, but there also exists an alternative synthesis route for CDP-diacylglycerol that takes place in the endoplasmic reticulum. This second route may supplement this pathway. All membrane-localized enzymes are coloured dark green in the image. First, dihydroxyacetone phosphate (or glycerone phosphate) from glycolysis is used by the cytosolic enzyme glycerol-3-phosphate dehydrogenase [NAD(+)] to synthesize sn-glycerol 3-phosphate. Second, the mitochondrial outer membrane enzyme glycerol-3-phosphate acyltransferase esterifies an acyl-group to the sn-1 position of sn-glycerol 3-phosphate to form 1-acyl-sn-glycerol 3-phosphate (lysophosphatidic acid or LPA). Third, the enzyme 1-acyl-sn-glycerol-3-phosphate acyltransferase converts LPA into phosphatidic acid (PA or 1,2-diacyl-sn-glycerol 3-phosphate) by esterifying an acyl-group to the sn-2 position of the glycerol backbone. PA is then transferred to the inner mitochondrial membrane to continue cardiolipin synthesis. Fourth, magnesium-dependent phosphatidate cytidylyltransferase catalyzes the conversion of PA into CDP-diacylglycerol. Fifth, CDP-diacylglycerol--glycerol-3-phosphate 3-phosphatidyltransferase synthesizes phosphatidylglycerophosphate (PGP). Sixth, phosphatidylglycerophosphatase and protein-tyrosine phosphatase dephosphorylates PGP to form phosphatidylglycerol (PG). Last, cardiolipin synthase catalyzes the synthesis of cardiolipin by transferring a phosphatidyl group from a second CDP-diacylglycerol to PG. It requires a divalent metal cation cofactor. Newly synthesized cardiolipins undergo remodeling, a process carried out by the enzyme tafazzin. A mutated tafazzin gene disrupts this post-synthetic remodeling and causes Barth syndrome (BTHS), an X-linked human disease (PMID: 16973164). BTHS patients seem to lack acyl specificity and consequently, many potential cardiolipin species can exist (PMID: 16226238).

Reactions
1. NADH + Dihydroxyacetone phosphate + Hydrogen Ion => NAD + Glycerol 3-phosphate; enzyme: Glycerol-3-phosphate dehydrogenase [NAD(+)], cytoplasmic (GPD1)
2. Anteisotridecanoyl-CoA + Glycerol 3-phosphate => Coenzyme A + LPA(a-13:0/0:0); enzyme: Glycerol-3-phosphate acyltransferase 1, mitochondrial (GPAM)
3. LPA(a-13:0/0:0) + Isoeicosanoyl-CoA => Coenzyme A + PA(a-13:0/i-20:0); enzyme: 1-acyl-sn-glycerol-3-phosphate acyltransferase epsilon (AGPAT5)
4. Cytidine triphosphate + PA(a-13:0/i-20:0) => CDP-DG(a-13:0/i-20:0) + Pyrophosphate; enzyme: Phosphatidate cytidylyltransferase 2 (CDS2); EC 2.7.7.41
5. CDP-DG(a-13:0/i-20:0) + Glycerol 3-phosphate => Cytidine monophosphate + PGP(a-13:0/i-20:0); enzyme: CDP-diacylglycerol--glycerol-3-phosphate 3-phosphatidyltransferase, mitochondrial (PGS1); EC 2.7.8.5
6. Water + PGP(a-13:0/i-20:0) => PG(a-13:0/i-20:0) + Phosphate; enzyme: Phosphatidylglycerophosphatase and protein-tyrosine phosphatase 1 (PTPMT1)
7. PG(a-13:0/i-20:0) + CDP-DG(a-21:0/i-21:0) => CL(a-13:0/i-20:0/a-21:0/i-21:0) + Cytidine monophosphate; enzyme: Cardiolipin synthase (CRLS1)

Linked pathways
Glycolysis via Dihydroxyacetone phosphate

Proteins
Phosphatidate cytidylyltransferase 2 (CDS2, O95674); Cardiolipin synthase (CRLS1, Q9UJA2); CDP-diacylglycerol--glycerol-3-phosphate 3-phosphatidyltransferase, mitochondrial (PGS1, Q32NB8); Glycerol-3-phosphate acyltransferase 1, mitochondrial (GPAM, Q9HCL2); Glycerol-3-phosphate dehydrogenase [NAD(+)], cytoplasmic (GPD1, P21695); Phosphatidylglycerophosphatase and protein-tyrosine phosphatase 1 (PTPMT1, Q8WUK0); 1-acyl-sn-glycerol-3-phosphate acyltransferase epsilon (AGPAT5, Q9NUQ2)

Metabolites
Anteisotridecanoyl-CoA; CDP-DG(a-13:0/i-20:0); CDP-DG(a-21:0/i-21:0); CL(a-13:0/i-20:0/a-21:0/i-21:0); Coenzyme A; Cytidine monophosphate; Cytidine triphosphate; Dihydroxyacetone phosphate; Glycerol 3-phosphate; Hydrogen Ion; Isoeicosanoyl-CoA; LPA(a-13:0/0:0); NAD; NADH; PA(a-13:0/i-20:0); PG(a-13:0/i-20:0); PGP(a-13:0/i-20:0); Phosphate; Pyrophosphate; Water

References
PMID 16678169, PMID 21173190, PMID 22409430, PMID 18238778, PMID 16460752, PMID 24549054, PMID 7772607, PMID 14702039, PMID 17974005